One subsystem of IAI1 (PaulineGHG/aucomana), a genome-scale metabolic model of an organism or community that the file does not name: 4 reactions and 5 genes.

1. L-fucose isomerase
   D-Arabinose <-> D-ribulose  (cytosol)
   Genes: ECIAI1_2912

2. L-fuculokinase
   D-ribulose + ATP -> H+ + D-ribulose 1-phosphate + ADP  (cytosol)
   Genes: ECIAI1_2913

3. L-fuculose-1-phosphate aldolase
   D-ribulose 1-phosphate -> glycolaldehyde + glycerone phosphate  (cytosol)
   Genes: (ECIAI1_2910) or (ECIAI1_2833)

4. glycolaldehyde:NAD+ oxidoreductase
   glycolaldehyde + H2O + NAD+ -> glycolate + NADH + 2 H+  (cytosol)
   Genes: ECIAI1_1410

Subsystem: D-arabinose degradation I